Glycerophospholipid metabolism in Citrobacter freundii GTC 09479 (part 2 of 2)
Subsystem of AGORA2 Citrobacter freundii GTC 09479, a genome-scale metabolic model of Citrobacter freundii GTC 09479, version 2.01. It holds 209 reactions and 76 genes.

108. anteisoheptadecanoyl-CDPdiacylglycerol-serine O-phosphatidyltransferase, EC 2.7.8.8
   CDP-1,2-dianteisoheptadecanoylglycerol (14-methyl-hexadecanoyl, anteiso-C17) + L-serine → CMP + H+ + Phosphatidylserine (14-methyl-hexadecanoyl, anteiso-C17)  (cytosol)
   Genes: H262_RS04485

109. anteisoheptadecanoyl-phosphatidylserine decarboxylase, EC 4.1.1.65
   H+ + Phosphatidylserine (14-methyl-hexadecanoyl, anteiso-C17) → CO2 + Phosphatidylethanolamine (14-methyl-hexadecanoyl, anteiso-C17)  (cytosol)
   Genes: H262_RS13705 or WP_003844975.1

110. isotetradecanoyl-glycerol-3-phosphate O-acyltransferase, EC 2.3.1.15
   Glycerol 3-phosphate + H+ + fa1coa,Iso-C14:0 CoA Isotetradecanoyl-CoA → 1-isotetradecanoyl-sn-glycerol 3-phosphate (12-methyl-tridecanoyl, iso-C14) + CoA  (cytosol)
   Genes: (H262_RS15510 or plsY [WP_003024662.1]) or (H262_RS05460 and H262_RS07790)

111. isotetradecanoyl-1-acylglycerol-3-phosphate O-acyltransferase, EC 2.3.1.51
   1-isotetradecanoyl-sn-glycerol 3-phosphate (12-methyl-tridecanoyl, iso-C14) + fa1coa,Iso-C14:0 CoA Isotetradecanoyl-CoA → CoA + H+ + 1,2-diisotetradecanoyl-sn-glycerol 3-phosphate (12-methyl-tridecanoyl, iso-C14)  (cytosol)
   Genes: H262_RS07610

112. isotetradecanoyl-phosphatidate cytidylyltransferase, EC 2.7.7.41
   CTP + H+ + 1,2-diisotetradecanoyl-sn-glycerol 3-phosphate (12-methyl-tridecanoyl, iso-C14) → CDP-1,2-diisotetradecanoylglycerol (12-methyl-tridecanoyl, iso-C14) + Diphosphate  (cytosol)
   Genes: cdsA [WP_003018541.1] or H262_RS09665

113. isotetradecanoyl-CDPdiacylglycerolsn-glycerol-3-phosphate 3-phosphatidyltransferase, EC 2.7.8.5
   CDP-1,2-diisotetradecanoylglycerol (12-methyl-tridecanoyl, iso-C14) + Glycerol 3-phosphate → CMP + H+ + Phosphatidylglycerophosphate (12-methyltridecanoyl, iso-C14)  (cytosol)
   Genes: H262_RS18445 or pgsA [WP_003030490.1]

114. isotetradecanoyl-Phosphatidylglycerophosphate phosphohydrolase, EC 3.1.3.27
   H2O + Phosphatidylglycerophosphate (12-methyltridecanoyl, iso-C14) → Phosphatidylglycerol (12-methyltridecanoyl, iso-C14) + phosphate  (cytosol)
   Genes: (pgpA [WP_003021578.1] or H262_RS01815) or (H262_RS19765 or WP_003020598.1)

115. isotetradecanoyl-CDPdiacylglycerol-serine O-phosphatidyltransferase, EC 2.7.8.8
   CDP-1,2-diisotetradecanoylglycerol (12-methyl-tridecanoyl, iso-C14) + L-serine → CMP + H+ + Phosphatidylserine (12-methyl-tridecanoyl, iso-C14)  (cytosol)
   Genes: H262_RS04485

116. isotetradecanoyl-phosphatidylserine decarboxylase, EC 4.1.1.65
   H+ + Phosphatidylserine (12-methyl-tridecanoyl, iso-C14) → CO2 + Phosphatidylethanolamine (12-methyl-tridecanoyl, iso-C14)  (cytosol)
   Genes: H262_RS13705 or WP_003844975.1

117. isopentadecanoyl-glycerol-3-phosphate O-acyltransferase, EC 2.3.1.15
   Glycerol 3-phosphate + H+ + fa3coa,Iso-C15:0 CoA Isopentadecanoyl-CoA → 1-isopentadecanoyl-sn-glycerol 3-phosphate (13-methyl-tetradecanoyl, iso-C15) + CoA  (cytosol)
   Genes: (plsY [WP_003024662.1] or H262_RS15510) or (H262_RS07790 and H262_RS05460)

118. isopentadecanoyl-1-acylglycerol-3-phosphate O-acyltransferase, EC 2.3.1.51
   1-isopentadecanoyl-sn-glycerol 3-phosphate (13-methyl-tetradecanoyl, iso-C15) + fa3coa,Iso-C15:0 CoA Isopentadecanoyl-CoA → CoA + H+ + 1,2-diisopentadecanoyl-sn-glycerol 3-phosphate (13-methyl-tetradecanoyl, iso-C15)  (cytosol)
   Genes: H262_RS07610

119. isopentadecanoyl-phosphatidate cytidylyltransferase, EC 2.7.7.41
   CTP + H+ + 1,2-diisopentadecanoyl-sn-glycerol 3-phosphate (13-methyl-tetradecanoyl, iso-C15) → CDP-1,2-diisopentadecanoylglycerol (13-methyl-tetradecanoyl, iso-C15) + Diphosphate  (cytosol)
   Genes: H262_RS09665 or cdsA [WP_003018541.1]

120. isopentadecanoyl-CDPdiacylglycerolsn-glycerol-3-phosphate 3-phosphatidyltransferase, EC 2.7.8.5
   CDP-1,2-diisopentadecanoylglycerol (13-methyl-tetradecanoyl, iso-C15) + Glycerol 3-phosphate → CMP + H+ + Phosphatidylglycerophosphate (13-methyltetradecanoyl, iso-C15)  (cytosol)
   Genes: H262_RS18445 or pgsA [WP_003030490.1]

121. isopentadecanoyl-Phosphatidylglycerophosphate phosphohydrolase, EC 3.1.3.27
   H2O + Phosphatidylglycerophosphate (13-methyltetradecanoyl, iso-C15) → Phosphatidylglycerol (13-methyltetradecanoyl, iso-C15) + phosphate  (cytosol)
   Genes: (H262_RS01815 or pgpA [WP_003021578.1]) or (H262_RS19765 or WP_003020598.1)

122. isopentadecanoyl-CDPdiacylglycerol-serine O-phosphatidyltransferase, EC 2.7.8.8
   CDP-1,2-diisopentadecanoylglycerol (13-methyl-tetradecanoyl, iso-C15) + L-serine → CMP + H+ + Phosphatidylserine (13-methyl-tetradecanoyl, iso-C15)  (cytosol)
   Genes: H262_RS04485

123. isopentadecanoyl-phosphatidylserine decarboxylase, EC 4.1.1.65
   H+ + Phosphatidylserine (13-methyl-tetradecanoyl, iso-C15) → CO2 + Phosphatidylethanolamine (13-methyl-tetradecanoyl, iso-C15)  (cytosol)
   Genes: H262_RS13705 or WP_003844975.1

124. isohexadecanoyl-glycerol-3-phosphate O-acyltransferase, EC 2.3.1.15
   Glycerol 3-phosphate + H+ + fa6coa,Iso-C16:0 CoA Isohexadecanoyl-CoA → 1-isohexadecanoyl-sn-glycerol 3-phosphate (14-methyl-pentadecanoyl, iso-C16) + CoA  (cytosol)
   Genes: (H262_RS15510 or plsY [WP_003024662.1]) or (H262_RS05460 and H262_RS07790)

125. isohexadecanoyl-1-acylglycerol-3-phosphate O-acyltransferase, EC 2.3.1.51
   1-isohexadecanoyl-sn-glycerol 3-phosphate (14-methyl-pentadecanoyl, iso-C16) + fa6coa,Iso-C16:0 CoA Isohexadecanoyl-CoA → CoA + H+ + 1,2-diisohexadecanoyl-sn-glycerol 3-phosphate (14-methyl-pentadecanoyl, iso-C16)  (cytosol)
   Genes: H262_RS07610

126. isohexadecanoyl-phosphatidate cytidylyltransferase, EC 2.7.7.41
   CTP + H+ + 1,2-diisohexadecanoyl-sn-glycerol 3-phosphate (14-methyl-pentadecanoyl, iso-C16) → CDP-1,2-diisohexadecanoylglycerol (14-methyl-pentadecanoyl, iso-C16) + Diphosphate  (cytosol)
   Genes: cdsA [WP_003018541.1] or H262_RS09665

127. isohexadecanoyl-CDPdiacylglycerolsn-glycerol-3-phosphate 3-phosphatidyltransferase, EC 2.7.8.5
   CDP-1,2-diisohexadecanoylglycerol (14-methyl-pentadecanoyl, iso-C16) + Glycerol 3-phosphate → CMP + H+ + Phosphatidylglycerophosphate (14-methylpentadecanoyl, iso-C16)  (cytosol)
   Genes: H262_RS18445 or pgsA [WP_003030490.1]

128. isohexadecanoyl-Phosphatidylglycerophosphate phosphohydrolase, EC 3.1.3.27
   H2O + Phosphatidylglycerophosphate (14-methylpentadecanoyl, iso-C16) → Phosphatidylglycerol (14-methylpentadecanoyl, iso-C16) + phosphate  (cytosol)
   Genes: (H262_RS01815 or pgpA [WP_003021578.1]) or (H262_RS19765 or WP_003020598.1)

129. isohexadecanoyl-CDPdiacylglycerol-serine O-phosphatidyltransferase, EC 2.7.8.8
   CDP-1,2-diisohexadecanoylglycerol (14-methyl-pentadecanoyl, iso-C16) + L-serine → CMP + H+ + Phosphatidylserine (14-methyl-pentadecanoyl, iso-C16)  (cytosol)
   Genes: H262_RS04485

130. isohexadecanoyl-phosphatidylserine decarboxylase, EC 4.1.1.65
   H+ + Phosphatidylserine (14-methyl-pentadecanoyl, iso-C16) → CO2 + Phosphatidylethanolamine (14-methyl-pentadecanoyl, iso-C16)  (cytosol)
   Genes: H262_RS13705 or WP_003844975.1

131. isoheptadecanoyl-glycerol-3-phosphate O-acyltransferase, EC 2.3.1.15
   Glycerol 3-phosphate + fa11coa, Iso-C17:0 CoA Isoheptadecanoyl-CoA → 1-isoheptadecanoyl-sn-glycerol 3-phosphate (15-methyl-hexadecanoyl, iso-C17) + CoA  (cytosol)
   Genes: (H262_RS15510 or plsY [WP_003024662.1]) or (H262_RS07790 and H262_RS05460)

132. isoheptadecanoyl-1-acylglycerol-3-phosphate O-acyltransferase, EC 2.3.1.51
   1-isoheptadecanoyl-sn-glycerol 3-phosphate (15-methyl-hexadecanoyl, iso-C17) + fa11coa, Iso-C17:0 CoA Isoheptadecanoyl-CoA → CoA + 1,2-diisoheptadecanoyl-sn-glycerol 3-phosphate (15-methyl-hexadecanoyl, iso-C17)  (cytosol)
   Genes: H262_RS07610

133. isoheptadecanoyl-phosphatidate cytidylyltransferase, EC 2.7.7.41
   CTP + H+ + 1,2-diisoheptadecanoyl-sn-glycerol 3-phosphate (15-methyl-hexadecanoyl, iso-C17) → CDP-1,2-diisoheptadecanoylglycerol (15-methyl-hexadecanoyl, iso-C17) + Diphosphate  (cytosol)
   Genes: cdsA [WP_003018541.1] or H262_RS09665

134. isoheptadecanoyl-CDPdiacylglycerolsn-glycerol-3-phosphate 3-phosphatidyltransferase, EC 2.7.8.5
   CDP-1,2-diisoheptadecanoylglycerol (15-methyl-hexadecanoyl, iso-C17) + Glycerol 3-phosphate → CMP + H+ + Phosphatidylglycerophosphate (15-methyl-hexadecanoyl, iso-C17)  (cytosol)
   Genes: pgsA [WP_003030490.1] or H262_RS18445

135. isoheptadecanoyl-Phosphatidylglycerophosphate phosphohydrolase, EC 3.1.3.27
   H2O + Phosphatidylglycerophosphate (15-methyl-hexadecanoyl, iso-C17) → Phosphatidylglycerol (15-methyl-hexadecanoyl, iso-C17) + phosphate  (cytosol)
   Genes: (H262_RS01815 or pgpA [WP_003021578.1]) or (WP_003020598.1 or H262_RS19765)

136. isoheptadecanoyl-CDPdiacylglycerol-serine O-phosphatidyltransferase, EC 2.7.8.8
   CDP-1,2-diisoheptadecanoylglycerol (15-methyl-hexadecanoyl, iso-C17) + L-serine → CMP + H+ + Phosphatidylserine (15-methyl-hexadecanoyl, iso-C17)  (cytosol)
   Genes: H262_RS04485

137. isoheptadecanoyl-phosphatidylserine decarboxylase, EC 4.1.1.65
   H+ + Phosphatidylserine (15-methyl-hexadecanoyl, iso-C17) → CO2 + Phosphatidylethanolamine (15-methyl-hexadecanoyl, iso-C17)  (cytosol)
   Genes: H262_RS13705 or WP_003844975.1

138. glycerol-3-phosphate cytidylyltransferase, EC 2.7.7.39
   CTP + Glycerol 3-phosphate + H+ → CDPglycerol + Diphosphate  (cytosol)
   Genes: H262_RS20340 or WP_003843824.1

139. glycerol-3-phosphate dehydrogenase (NADP), EC 1.1.1.94
   Glycerol 3-phosphate + NADP+ → Dihydroxyacetone phosphate + H+ + NADPH  (cytosol)
   Genes: H262_RS16450 or H262_RS16450

140. glycerol-3-phosphate dehydrogenase (ubiquinone-8), EC 1.1.99.5
   Glycerol 3-phosphate + Ubiquinone-8 → Dihydroxyacetone phosphate + Ubiquinol-8  (cytosol)
   Genes: gpsA [WP_003844543.1] or glpD [WP_003023494.1]

141. glycerol-3-phosphate dehydrogenase (menaquinone-8), EC 1.1.99.5
   Glycerol 3-phosphate + Menaquinone 8 → Dihydroxyacetone phosphate + Menaquinol 8  (cytosol)
   Genes: H262_RS00040 or (H262_RS12840 and (WP_003845114.1 or H262_RS12845))

142. glycerol-3-phosphate dehydrogenase (demethylmenaquinone-8), EC 1.1.99.5
   2-Demethylmenaquinone 8 + Glycerol 3-phosphate → 2-Demethylmenaquinol 8 + Dihydroxyacetone phosphate  (cytosol)
   Genes: H262_RS00040 or ((H262_RS12845 or WP_003845114.1) and H262_RS12840)

143. glycerol 3 phosphate dehydrogenase FAD irreversible
   FAD + Glycerol 3-phosphate → Dihydroxyacetone phosphate + FADH2  (cytosol)
   Genes: (WP_003845114.1 or H262_RS12845) or H262_RS00040 or H262_RS12840 or (glpD [WP_003023494.1] or gpsA [WP_003844543.1])

144. Phosphatidylserine syntase (n-C14:0), EC 2.7.8.8
   CDP-1,2-ditetradecanoylglycerol + L-serine → CMP + H+ + phosphatidylserine (ditetradecanoyl, n-C14:0)  (cytosol)
   Genes: H262_RS04485

145. Phosphatidylserine decarboxylase (n-C14:0), EC 4.1.1.65
   H+ + phosphatidylserine (ditetradecanoyl, n-C14:0) → CO2 + phosphatidylethanolamine (ditetradecanoyl, n-C14:0)  (cytosol)
   Genes: WP_003844975.1 or H262_RS13705

146. N-Acyl-L-amino-acid amidohydrolase
   N-Acyl-L-amino acid + H2O ⇌ R total + H+ + L-2-Amino acid  (cytosol)
   Genes: WP_003847238.1

147. 6-carboxyhexanoate-CoA ligase, EC 6.2.1.14
   ATP + CoA + Pimelate → AMP + Pimeloyl-CoA + Diphosphate  (cytosol)

148. Choline Phosphate Cytididyltransferase, EC 2.7.7.15
   choline phosphate(1-) + CTP + H+ → CDPcholine + Diphosphate  (cytosol)
   Genes: WP_071524282.1

149. Choline-Phosphate Cytidylyltransferase, EC 2.7.7.15
   CTP + H+ + N-Trimethyl-2-aminoethylphosphonate → CMP-N-trimethyl-2-aminoethylphosphonate + Diphosphate  (cytosol)
   Genes: WP_071524282.1

150. diacylglycerol kinase (n-C12:0), EC 2.7.1.107
   1,2-Diacyl-sn-glycerol (didodecanoyl, n-C12:0) + ATP → ADP + H+ + 1,2-didodecanoyl-sn-glycerol 3-phosphate  (cytosol)
   Genes: JMV71_RS21900 [WP_003826594.1] or H262_RS15505

151. diacylglycerol kinase (n-C14:0), EC 2.7.1.107
   1,2-Diacyl-sn-glycerol (ditetradecanoyl, n-C14:0) + ATP → ADP + H+ + 1,2-ditetradecanoyl-sn-glycerol 3-phosphate  (cytosol)
   Genes: H262_RS15505 or JMV71_RS21900 [WP_003826594.1]

152. diacylglycerol kinase (n-C14:1), EC 2.7.1.107
   1,2-Diacyl-sn-glycerol (ditetradec-7-enoyl, n-C14:1) + ATP → ADP + H+ + 1,2-ditetradec-7-enoyl-sn-glycerol 3-phosphate  (cytosol)
   Genes: JMV71_RS21900 [WP_003826594.1] or H262_RS15505

153. diacylglycerol kinase (n-C16:0), EC 2.7.1.107
   1,2-Diacyl-sn-glycerol (dihexadecanoyl, n-C16:0) + ATP → ADP + H+ + 1,2-dihexadecanoyl-sn-glycerol 3-phosphate  (cytosol)
   Genes: H262_RS15505 or JMV71_RS21900 [WP_003826594.1]

154. diacylglycerol kinase (n-C16:1), EC 2.7.1.107
   1,2-Diacyl-sn-glycerol (dihexadec-9-enoyl, n-C16:1) + ATP → ADP + H+ + 1,2-dihexadec-9-enoyl-sn-glycerol 3-phosphate  (cytosol)
   Genes: H262_RS15505 or JMV71_RS21900 [WP_003826594.1]

155. diacylglycerol kinase (n-C18:0), EC 2.7.1.107
   1,2-Diacyl-sn-glycerol (dioctadecanoyl, n-C18:0) + ATP → ADP + H+ + 1,2-dioctadecanoyl-sn-glycerol 3-phosphate  (cytosol)
   Genes: JMV71_RS21900 [WP_003826594.1] or H262_RS15505

156. diacylglycerol kinase (n-C18:1), EC 2.7.1.107
   1,2-Diacyl-sn-glycerol (dioctadec-11-enoyl, n-C18:1) + ATP → ADP + H+ + 1,2-dioctadec-11-enoyl-sn-glycerol 3-phosphate  (cytosol)
   Genes: JMV71_RS21900 [WP_003826594.1] or H262_RS15505

157. Ethanolamine-Phosphate Cytidylyltransferase, EC 2.7.7.14
   (2-Aminoethyl)phosphonate + CTP + H+ → CMP-2-aminoethylphosphonate + Diphosphate  (cytosol)
   Genes: H262_RS02945

158. Glycerophosphodiester Phosphodiesterase (Glycerophosphocholine), EC 3.1.4.2, 3.1.4.46
   sn-Glycero-3-phosphocholine + H2O → Choline + Glycerol 3-phosphate + H+  (cytosol)
   Genes: (glpQ [WP_003839410.1] or H262_RS08245 or ugpQ [WP_003837846.1]) or H262_RS12830

159. Choline dehydrogenase (NADP)
   Choline + NADP+ ⇌ betaine aldehyde + H+ + NADPH  (cytosol)
   Genes: H262_RS20005 or H262_RS19585 or JMV71_RS11640 [WP_003843945.1] or H262_RS14290 or H262_RS16365

160. Phosphatidylcholine:Sterol O-Acyltransferase, EC 2.3.1.43
   cholesterol + Phosphatidylcholine → lysophosphatidylcholine + cholesterol ester  (cytosol)
   Genes: WP_003845388.1 or H262_RS11565

161. Lysolecithin 2,3-acylmutase
   2-Acyl-Sn-Glycero-3-Phosphocholine ⇌ lysophosphatidylcholine  (cytosol)
   Genes: WP_003025008.1 or H262_RS14605

162. anteisoheptadecanoyl-Diacylglycerol kinase, EC 2.7.1.107
   1,2-Dianteisoheptadecanoyl-sn-glycerol + ATP → ADP + H+ + 1,2-dianteisoheptadecanoyl-sn-glycerol 3-phosphate (14-methyl-hexadecanoyl, anteiso-C17)  (cytosol)
   Genes: H262_RS15505 or JMV71_RS21900 [WP_003826594.1]

163. anteisopentadecanoyl-Diacylglycerol kinase, EC 2.7.1.107
   1,2-Dianteisopentadecanoyl-sn-glycerol + ATP → ADP + H+ + 1,2-dianteisopentadecanoyl-sn-glycerol 3-phosphate (12-methyl-tetradecanoyl, anteiso-C15)  (cytosol)
   Genes: JMV71_RS21900 [WP_003826594.1] or H262_RS15505

164. isoheptadecanoyl-Diacylglycerol kinase, EC 2.7.1.107
   1,2-Diisoheptadecanoyl-sn-glycerol + ATP → ADP + H+ + 1,2-diisoheptadecanoyl-sn-glycerol 3-phosphate (15-methyl-hexadecanoyl, iso-C17)  (cytosol)
   Genes: H262_RS15505 or JMV71_RS21900 [WP_003826594.1]

165. isohexadecanoyl-Diacylglycerol kinase, EC 2.7.1.107
   1,2-Diisohexadecanoyl-sn-glycerol + ATP → ADP + H+ + 1,2-diisohexadecanoyl-sn-glycerol 3-phosphate (14-methyl-pentadecanoyl, iso-C16)  (cytosol)
   Genes: JMV71_RS21900 [WP_003826594.1] or H262_RS15505

166. isopentadecanoyl-Diacylglycerol kinase, EC 2.7.1.107
   1,2-Diisopentadecanoyl-sn-glycerol + ATP → ADP + H+ + 1,2-diisopentadecanoyl-sn-glycerol 3-phosphate (13-methyl-tetradecanoyl, iso-C15)  (cytosol)
   Genes: H262_RS15505 or JMV71_RS21900 [WP_003826594.1]

167. isotetradecanoyl-Diacylglycerol kinase, EC 2.7.1.107
   1,2-Diisotetradecanoyl-sn-glycerol + ATP → ADP + H+ + 1,2-diisotetradecanoyl-sn-glycerol 3-phosphate (12-methyl-tridecanoyl, iso-C14)  (cytosol)
   Genes: JMV71_RS21900 [WP_003826594.1] or H262_RS15505

168. Lysophospholipase L1 (2-acylglycerophosphoethanolamine, n-C12:0), EC 3.1.1.5
   1-Acyl-sn-glycero-3-phosphoethanolamine (n-C12:0) + H2O → laurate + sn-Glycero-3-phosphoethanolamine + H+  (cytosol)
   Genes: pldB [WP_003017911.1] or H262_RS15890

169. Glycerophosphodiester phosphodiesterase (Glycerophosphoethanolamine), EC 3.1.4.46
   sn-Glycero-3-phosphoethanolamine + H2O → Ethanolamine + Glycerol 3-phosphate + H+  (cytosol)
   Genes: (glpQ [WP_003839410.1] or ugpQ [WP_003837846.1] or H262_RS08245) or H262_RS12830

170. Lysophospholipase L1 (2-acylglycerophosphoethanolamine, n-C14:0), EC 3.1.1.5
   1-Acyl-sn-glycero-3-phosphoethanolamine (n-C14:0) + H2O → sn-Glycero-3-phosphoethanolamine + H+ + tetradecanoate (n-C14:0)  (cytosol)
   Genes: H262_RS15890 or pldB [WP_003017911.1]

171. Lysophospholipase L1 (2-acylglycerophosphoethanolamine, n-C14:1), EC 3.1.1.5
   1-Acyl-sn-glycero-3-phosphoethanolamine (n-C14:1) + H2O → sn-Glycero-3-phosphoethanolamine + H+ + tetradecenoate (n-C14:1)  (cytosol)
   Genes: H262_RS15890 or pldB [WP_003017911.1]

172. Lysophospholipase L1 (2-acylglycerophosphoethanolamine, n-C16:0), EC 3.1.1.5
   1-Acyl-sn-glycero-3-phosphoethanolamine (n-C16:0) + H2O → sn-Glycero-3-phosphoethanolamine + H+ + Hexadecanoate (n-C16:0)  (cytosol)
   Genes: H262_RS15890 or pldB [WP_003017911.1]

173. Lysophospholipase L1 (2-acylglycerophosphoethanolamine, n-C16:1), EC 3.1.1.5
   1-Acyl-sn-glycero-3-phosphoethanolamine (n-C16:1) + H2O → sn-Glycero-3-phosphoethanolamine + H+ + Hexadecenoate (n-C16:1)  (cytosol)
   Genes: pldB [WP_003017911.1] or H262_RS15890

174. Lysophospholipase L1 (2-acylglycerophosphoethanolamine, n-C18:0), EC 3.1.1.5
   1-Acyl-sn-glycero-3-phosphoethanolamine (n-C18:0) + H2O → sn-Glycero-3-phosphoethanolamine + H+ + octadecanoate (n-C18:0)  (cytosol)
   Genes: H262_RS15890 or pldB [WP_003017911.1]

175. Lysophospholipase L1 (2-acylglycerophosphoethanolamine, n-C18:1), EC 3.1.1.5
   1-Acyl-sn-glycero-3-phosphoethanolamine (n-C18:1) + H2O → sn-Glycero-3-phosphoethanolamine + H+ + octadecenoate (n-C18:1)  (cytosol)
   Genes: H262_RS15890 or pldB [WP_003017911.1]

176. Lysophospholipase L1 (2-acylglycerophosphoglycerol, n-C12:0), EC 3.1.1.5
   1-Acyl-sn-glycero-3-phosphoglycerol (n-C12:0) + H2O → laurate + Glycerophosphoglycerol + H+  (cytosol)
   Genes: pldB [WP_003017911.1] or H262_RS15890

177. Glycerophosphodiester phosphodiesterase (Glycerophosphoglycerol), EC 3.1.4.46
   Glycerophosphoglycerol + H2O → Glycerol 3-phosphate + Glycerol + H+  (cytosol)
   Genes: (glpQ [WP_003839410.1] or ugpQ [WP_003837846.1] or H262_RS08245) or H262_RS12830

178. Lysophospholipase L1 (2-acylglycerophosphoglycerol, n-C14:0), EC 3.1.1.5
   1-Acyl-sn-glycero-3-phosphoglycerol (n-C14:0) + H2O → Glycerophosphoglycerol + H+ + tetradecanoate (n-C14:0)  (cytosol)
   Genes: H262_RS15890 or pldB [WP_003017911.1]

179. Lysophospholipase L1 (2-acylglycerophosphoglycerol, n-C14:1), EC 3.1.1.5
   1-Acyl-sn-glycero-3-phosphoglycerol (n-C14:1) + H2O → Glycerophosphoglycerol + H+ + tetradecenoate (n-C14:1)  (cytosol)
   Genes: pldB [WP_003017911.1] or H262_RS15890

180. Lysophospholipase L1 (2-acylglycerophosphoglycerol, n-C16:0), EC 3.1.1.5
   1-Acyl-sn-glycero-3-phosphoglycerol (n-C16:0) + H2O → Glycerophosphoglycerol + H+ + Hexadecanoate (n-C16:0)  (cytosol)
   Genes: H262_RS15890 or pldB [WP_003017911.1]

181. Lysophospholipase L1 (2-acylglycerophosphoglycerol, n-C16:1), EC 3.1.1.5
   1-Acyl-sn-glycero-3-phosphoglycerol (n-C16:1) + H2O → Glycerophosphoglycerol + H+ + Hexadecenoate (n-C16:1)  (cytosol)
   Genes: pldB [WP_003017911.1] or H262_RS15890

182. Lysophospholipase L1 (2-acylglycerophosphoglycerol, n-C18:0), EC 3.1.1.5
   1-Acyl-sn-glycero-3-phosphoglycerol (n-C18:0) + H2O → Glycerophosphoglycerol + H+ + octadecanoate (n-C18:0)  (cytosol)
   Genes: H262_RS15890 or pldB [WP_003017911.1]

183. Lysophospholipase L1 (2-acylglycerophosphoglycerol, n-C18:1), EC 3.1.1.5
   1-Acyl-sn-glycero-3-phosphoglycerol (n-C18:1) + H2O → Glycerophosphoglycerol + H+ + octadecenoate (n-C18:1)  (cytosol)
   Genes: H262_RS15890 or pldB [WP_003017911.1]

184. Lysophospholipase L2 (2-acylglycerophosphotidate, n-C12:0), EC 3.1.1.5
   2-dodecanoyl-sn-glycerol 3-phosphate + H2O → laurate + Glycerol 3-phosphate + 2 H+  (cytosol)
   Genes: H262_RS15890 or pldB [WP_003017911.1]

185. Lysophospholipase L2 (2-acylglycerophosphotidate, n-C14:0), EC 3.1.1.5
   2-tetradecanoyl-sn-glycerol 3-phosphate + H2O → Glycerol 3-phosphate + 2 H+ + tetradecanoate (n-C14:0)  (cytosol)
   Genes: pldB [WP_003017911.1] or H262_RS15890

186. Lysophospholipase L2 (2-acylglycerophosphotidate, n-C14:1), EC 3.1.1.5
   2-tetradec-7-enoyl-sn-glycerol 3-phosphate + H2O → Glycerol 3-phosphate + 2 H+ + tetradecenoate (n-C14:1)  (cytosol)
   Genes: pldB [WP_003017911.1] or H262_RS15890

187. Lysophospholipase L2 (2-acylglycerophosphotidate, n-C16:0), EC 3.1.1.5
   2-hexadecanoyl-sn-glycerol 3-phosphate + H2O → Glycerol 3-phosphate + 2 H+ + Hexadecanoate (n-C16:0)  (cytosol)
   Genes: H262_RS15890 or pldB [WP_003017911.1]

188. Lysophospholipase L2 (2-acylglycerophosphotidate, n-C16:1), EC 3.1.1.5
   2-hexadec-9-enoyl-sn-glycerol 3-phosphate + H2O → Glycerol 3-phosphate + 2 H+ + Hexadecenoate (n-C16:1)  (cytosol)
   Genes: pldB [WP_003017911.1] or H262_RS15890

189. Lysophospholipase L2 (2-acylglycerophosphotidate, n-C18:0), EC 3.1.1.5
   2-octadecanoyl-sn-glycerol 3-phosphate + H2O → Glycerol 3-phosphate + 2 H+ + octadecanoate (n-C18:0)  (cytosol)
   Genes: H262_RS15890 or pldB [WP_003017911.1]

190. Lysophospholipase L2 (2-acylglycerophosphotidate, n-C18:1), EC 3.1.1.5
   2-octadec-11-enoyl-sn-glycerol 3-phosphate + H2O → Glycerol 3-phosphate + 2 H+ + octadecenoate (n-C18:1)  (cytosol)
   Genes: H262_RS15890 or pldB [WP_003017911.1]

191. Lysophospholipase L2 (2-acylglycerophosphoethanolamine, n-C12:0), EC 3.1.1.5
   2-Acyl-sn-glycero-3-phosphoethanolamine (n-C12:0) + H2O → laurate + sn-Glycero-3-phosphoethanolamine + H+  (cytosol)
   Genes: pldB [WP_003017911.1] or H262_RS15890

192. Lysophospholipase L2 (2-acylglycerophosphoethanolamine, n-C14:0), EC 3.1.1.5
   2-Acyl-sn-glycero-3-phosphoethanolamine (n-C14:0) + H2O → sn-Glycero-3-phosphoethanolamine + H+ + tetradecanoate (n-C14:0)  (cytosol)
   Genes: pldB [WP_003017911.1] or H262_RS15890

193. Lysophospholipase L2 (2-acylglycerophosphoethanolamine, n-C14:1), EC 3.1.1.5
   2-Acyl-sn-glycero-3-phosphoethanolamine (n-C14:1) + H2O → sn-Glycero-3-phosphoethanolamine + H+ + tetradecenoate (n-C14:1)  (cytosol)
   Genes: H262_RS15890 or pldB [WP_003017911.1]

194. Lysophospholipase L2 (2-acylglycerophosphoethanolamine, n-C16:0), EC 3.1.1.5
   2-Acyl-sn-glycero-3-phosphoethanolamine (n-C16:0) + H2O → sn-Glycero-3-phosphoethanolamine + H+ + Hexadecanoate (n-C16:0)  (cytosol)
   Genes: H262_RS15890 or pldB [WP_003017911.1]

195. Lysophospholipase L2 (2-acylglycerophosphoethanolamine, n-C16:1), EC 3.1.1.5
   2-Acyl-sn-glycero-3-phosphoethanolamine (n-C16:1) + H2O → sn-Glycero-3-phosphoethanolamine + H+ + Hexadecenoate (n-C16:1)  (cytosol)
   Genes: pldB [WP_003017911.1] or H262_RS15890

196. Lysophospholipase L2 (2-acylglycerophosphoethanolamine, n-C18:0), EC 3.1.1.5
   2-Acyl-sn-glycero-3-phosphoethanolamine (n-C18:0) + H2O → sn-Glycero-3-phosphoethanolamine + H+ + octadecanoate (n-C18:0)  (cytosol)
   Genes: H262_RS15890 or pldB [WP_003017911.1]

197. Lysophospholipase L2 (2-acylglycerophosphoethanolamine, n-C18:1), EC 3.1.1.5
   2-Acyl-sn-glycero-3-phosphoethanolamine (n-C18:1) + H2O → sn-Glycero-3-phosphoethanolamine + H+ + octadecenoate (n-C18:1)  (cytosol)
   Genes: pldB [WP_003017911.1] or H262_RS15890

198. Lysophospholipase L2 (2-acylglycerophosphoglycerol, n-C12:0), EC 3.1.1.5
   2-Acyl-sn-glycero-3-phosphoglycerol (n-C12:0) + H2O → laurate + Glycerophosphoglycerol + H+  (cytosol)
   Genes: pldB [WP_003017911.1] or H262_RS15890

199. Lysophospholipase L2 (2-acylglycerophosphoglycerol, n-C14:0), EC 3.1.1.5
   2-Acyl-sn-glycero-3-phosphoglycerol (n-C14:0) + H2O → Glycerophosphoglycerol + H+ + tetradecanoate (n-C14:0)  (cytosol)
   Genes: pldB [WP_003017911.1] or H262_RS15890

200. Lysophospholipase L2 (2-acylglycerophosphoglycerol, n-C14:1), EC 3.1.1.5
   2-Acyl-sn-glycero-3-phosphoglycerol (n-C14:1) + H2O → Glycerophosphoglycerol + H+ + tetradecenoate (n-C14:1)  (cytosol)
   Genes: pldB [WP_003017911.1] or H262_RS15890

201. Lysophospholipase L2 (2-acylglycerophosphoglycerol, n-C16:0), EC 3.1.1.5
   2-Acyl-sn-glycero-3-phosphoglycerol (n-C16:0) + H2O → Glycerophosphoglycerol + H+ + Hexadecanoate (n-C16:0)  (cytosol)
   Genes: H262_RS15890 or pldB [WP_003017911.1]

202. Lysophospholipase L2 (2-acylglycerophosphoglycerol, n-C16:1), EC 3.1.1.5
   2-Acyl-sn-glycero-3-phosphoglycerol (n-C16:1) + H2O → Glycerophosphoglycerol + H+ + Hexadecenoate (n-C16:1)  (cytosol)
   Genes: pldB [WP_003017911.1] or H262_RS15890

203. Lysophospholipase L2 (2-acylglycerophosphoglycerol, n-C18:0), EC 3.1.1.5
   2-Acyl-sn-glycero-3-phosphoglycerol (n-C18:0) + H2O → Glycerophosphoglycerol + H+ + octadecanoate (n-C18:0)  (cytosol)
   Genes: H262_RS15890 or pldB [WP_003017911.1]

204. Lysophospholipase L2 (2-acylglycerophosphoglycerol, n-C18:1), EC 3.1.1.5
   2-Acyl-sn-glycero-3-phosphoglycerol (n-C18:1) + H2O → Glycerophosphoglycerol + H+ + octadecenoate (n-C18:1)  (cytosol)
   Genes: H262_RS15890 or pldB [WP_003017911.1]

205. Serine-phosphoethanolamine ethanolaminephosphohydrolase
   H2O + Serine phosphoethanolamine ⇌ O-phosphonatoethanaminium(1-) + H+ + L-serine  (cytosol)
   Genes: H262_RS07675

206. Phosphoethanolamine Cytidyltransferase, EC 2.7.7.14
   CTP + O-phosphonatoethanaminium(1-) + H+ → CDP-ethanolamine(1-) + Diphosphate  (cytosol)
   Genes: H262_RS02945

207. Alkyl Acylglycerol Phosphoethanolamine Transferase
   1-alkyl 2-acylglycerol + CDP-ethanolamine(1-) + H+ → 1-alkyl 2-acylglycerol 3-phosphoethanolamine + CMP + H2O  (cytosol)
   Genes: H262_RS10075 or mraY [WP_003018774.1]

208. S-Adenosyl-L-Methionine:Ethanolamine-Phosphate N-Methyltransferase, EC 2.1.1.103
   S-Adenosyl-L-methionine + O-phosphonatoethanaminium(1-) ⇌ N-methylethanolaminium phosphate(1-) + S-Adenosyl-L-homocysteine + H+  (cytosol)
   Genes: hemX [WP_003017955.1]

209. CTP:N-methylethanolamine-phosphate cytidylyltransferase
   N-methylethanolaminium phosphate(1-) + CTP + H+ ⇌ CDP-N-methylethanolamine + Diphosphate  (cytosol)
   Genes: H262_RS06430 or WP_003846552.1